Organism: Bos taurus
Category: Metabolic
Propagated by homology from PW039704

## Steps
1. NADH + Dihydroxyacetone phosphate + Hydrogen Ion => NAD + Glycerol 3-phosphate; enzyme: Glycerol-3-phosphate dehydrogenase [NAD(+)], cytoplasmic (GPD1)
2. Anteisopentacosanoyl-CoA + Glycerol 3-phosphate => Coenzyme A + LPA(a-25:0/0:0); enzyme: Dihydroxyacetone phosphate acyltransferase (GNPAT)
3. Transport: LPA(a-25:0/0:0) [Mitochondrial Outer Membrane] => LPA(a-25:0/0:0) [Endoplasmic Reticulum Membrane]
4. LPA(a-25:0/0:0) + Tridecanoyl-CoA => Coenzyme A + PA(a-25:0/13:0); enzyme: 1-acyl-sn-glycerol-3-phosphate acyltransferase alpha (AGPAT1)
5. PA(a-25:0/13:0) + Water => DG(a-25:0/13:0/0:0) + Phosphate; enzyme: Lipin 1 (LPIN1)
6. Stearoyl-CoA + DG(a-25:0/13:0/0:0) => Coenzyme A + TG(a-25:0/13:0/18:0); enzyme: Diacylglycerol O-acyltransferase 1 (DGAT1)

## Linked pathways
Glycolysis via Dihydroxyacetone phosphate

## Proteins
Glycerol-3-phosphate dehydrogenase [NAD(+)], cytoplasmic (GPD1, Q5EA88); Dihydroxyacetone phosphate acyltransferase (GNPAT, A4IF87); Lipin 1 (LPIN1, E1BPE8); Diacylglycerol O-acyltransferase 1 (DGAT1, Q8MK44); 1-acyl-sn-glycerol-3-phosphate acyltransferase alpha (AGPAT1, Q95JH2)

## Metabolites
Anteisopentacosanoyl-CoA; Coenzyme A; DG(a-25:0/13:0/0:0); Dihydroxyacetone phosphate; Glycerol 3-phosphate; Hydrogen Ion; LPA(a-25:0/0:0); NAD; NADH; PA(a-25:0/13:0); Phosphate; Stearoyl-CoA; TG(a-25:0/13:0/18:0); Tridecanoyl-CoA; Water

## Summary
A triglyceride (TG, triacylglycerol, TAG, or triacylglyceride) is an ester derived from glycerol and three fatty acids. Triglycerides are the main constituents of body fat in humans and other animals, as well as vegetable fat. They are also present in the blood to enable the bidirectional transference of adipose fat and blood glucose from the liver, and are a major component of human skin oils (Wikipedia). De novo biosynthesis of triglycerides is also known as the phosphatidic acid pathway, and it is mainly associated with the liver and adipose tissue. All membrane-localized enzymes are coloured dark green in the image. First, dihydroxyacetone phosphate (or glycerone phosphate) from glycolysis is used by the cytosolic enzyme glycerol-3-phosphate dehydrogenase [NAD(+)] to synthesize sn-glycerol 3-phosphate. Second, the mitochondrial outer membrane enzyme glycerol-3-phosphate acyltransferase esterifies an acyl-group to the sn-1 position of sn-glycerol 3-phosphate to form 1-acyl-sn-glycerol 3-phosphate (lysophosphatidic acid or LPA). The next three steps are localized to the endoplasmic reticulum membrane. The enzyme 1-acyl-sn-glycerol-3-phosphate acyltransferase converts LPA into phosphatidic acid (1,2-diacyl-sn-glycerol 3-phosphate) by esterifying an acyl-group to the sn-2 position of the glycerol backbone. Next, magnesium-dependent phosphatidate phosphatase catalyzes the conversion of phosphatidic acid into diacylglycerol. Last, the enzyme diacylglycerol O-acyltransferase synthesizes triacylglycerol from diacylglycerol and a fatty acyl-CoA.

## References
PMID 8944226

Pathway: De Novo Triacylglycerol Biosynthesis TG(a-25:0/13:0/18:0) (SMP0110694, PW111737)